# Glycerolipid metabolism - Bacillus spizizenii TU-B-10
KEGG pathway bst00561
Organism: Bacillus spizizenii TU-B-10 (Prokaryotes > Bacteria > Bacilli > Bacillus)
Derived from the reference map by orthology, which does not show that the pathway is active here.
Class: Metabolism > Lipid metabolism

Acylglycerol degradation (module M00098, partly present)
(1) Triacylglycerol => 1,2-Diacyl-sn-glycerol. Triacylglycerol + H2O <=> 1,2-Diacyl-sn-glycerol + Fatty acid (R02250, EC 3.1.1.3). Catalysed by triacylglycerol lipase: GYO_0471, GYO_1105.
(2) 1,2-Diacyl-sn-glycerol => 1-Acylglycerol. 1,2-Diacyl-sn-glycerol + H2O <=> 1-Acylglycerol + Fatty acid (R02687, EC 3.1.1.3). Catalysed by triacylglycerol lipase: GYO_0471, GYO_1105.
(3) 1-Acylglycerol => Glycerol. Reaction R01351. No gene is listed for this step.

Further reactions
* 1-Acyl-sn-glycerol 3-phosphate => Phosphatidate. Phosphatidate + CoA <=> 1-Acyl-sn-glycerol 3-phosphate + Acyl-CoA (R02241, EC 2.3.1.51). Catalysed by 1-acyl-sn-glycerol-3-phosphate acyltransferase: GYO_1243.
* Glycerol => sn-Glycerol 3-phosphate. ATP + Glycerol <=> ADP + sn-Glycerol 3-phosphate (R00847, EC 2.7.1.30). Catalysed by glycerol kinase: glpK (GYO_1217).
* Acyl phosphate + sn-Glycerol 3-phosphate => 1-Acyl-sn-glycerol 3-phosphate. Acyl phosphate + sn-Glycerol 3-phosphate <=> 1-Acyl-sn-glycerol 3-phosphate + Orthophosphate (R12241, EC 2.3.1.275). Catalysed by acyl phosphate:glycerol-3-phosphate acyltransferase: GYO_2176.
* 1,2-Diacyl-sn-glycerol => Phosphatidate. ATP + 1,2-Diacyl-sn-glycerol <=> ADP + Phosphatidate (R02240, EC 2.7.1.107). Catalysed by diacylglycerol kinase (ATP): GYO_0935.
* 1,2-Diacyl-sn-glycerol => 3-D-Glucosyl-1,2-diacylglycerol. UDP-glucose + 1,2-Diacyl-sn-glycerol <=> UDP + 3-D-Glucosyl-1,2-diacylglycerol (R02689, EC 2.4.1.315). Catalysed by processive 1,2-diacylglycerol beta-glucosyltransferase: GYO_2415.
* 3-D-Glucosyl-1,2-diacylglycerol => Diglucosyldiacylglycerol. 3-D-Glucosyl-1,2-diacylglycerol + UDP-glucose <=> Diglucosyldiacylglycerol + UDP (R04377, EC 2.4.1.315). Catalysed by processive 1,2-diacylglycerol beta-glucosyltransferase: GYO_2415.
* Diglucosyldiacylglycerol => Glycerophosphoglycoglycerolipid. Phosphatidylglycerol + Diglucosyldiacylglycerol <=> 1,2-Diacyl-sn-glycerol + Glycerophosphoglycoglycerolipid (R05081, EC 2.7.8.20). Catalysed by lipoteichoic acid synthase: GYO_0987, GYO_1038, GYO_2748, GYO_3647.
* Digalactosyl-diacylglycerol => 1,2-Diacyl-3-beta-D-galactosyl-sn-glycerol. Digalactosyl-diacylglycerol + H2O <=> 1,2-Diacyl-3-beta-D-galactosyl-sn-glycerol + D-Galactose (R04470, EC 3.2.1.22). Catalysed by alpha-galactosidase: GYO_3279.
* alpha-Kojibiosyldiacylglycerol => Glycerophosphoglycoglycerolipid. Phosphatidylglycerol + alpha-Kojibiosyldiacylglycerol <=> 1,2-Diacyl-sn-glycerol + Glycerophosphoglycoglycerolipid (R10849, EC 2.7.8.20). Catalysed by lipoteichoic acid synthase: GYO_0987, GYO_1038, GYO_2748, GYO_3647.
* D-Glyceraldehyde <=> D-Glycerate. D-Glyceraldehyde + NAD+ + H2O <=> D-Glycerate + NADH + H+ (R01752, EC 1.2.1.3). Catalysed by aldehyde dehydrogenase (NAD+): GYO_2333, GYO_4287, GYO_4393.
* D-Glycerate => 2-Phospho-D-glycerate. D-Glycerate + ATP <=> 2-Phospho-D-glycerate + ADP (R08572, EC 2.7.1.165). Catalysed by glycerate 2-kinase: GYO_4407.
* Glycerol <=> D-Glyceraldehyde. Glycerol + NADP+ <=> D-Glyceraldehyde + NADPH + H+ (R01041, EC 1.1.1.2). Catalysed by alcohol dehydrogenase (NADP+): GYO_2935.
* Acyl-[acyl-carrier protein] => Acyl phosphate. Acyl-[acyl-carrier protein] + Orthophosphate <=> Acyl phosphate + Acyl-carrier protein (R12240, EC 2.3.1.274). Catalysed by phosphate acyltransferase: plsX (GYO_1939).
